# Oxidative phosphorylation - Methylomonas sp. EFPC3
KEGG pathway meec00190
Organism: Methylomonas sp. EFPC3 (Prokaryotes > Bacteria > other Gammaproteobacteria > Methylomonas)
Derived from the reference map by orthology, which does not show that the pathway is active here.
Only part of this genome's gene assignments is listed here.
Class: Metabolism > Energy metabolism

[Reactions]
Succinate + Quinone => Fumarate + Hydroquinone. Quinone + Succinate <=> Hydroquinone + Fumarate (R02164, EC 1.3.5.1). Catalysed by succinate dehydrogenase flavoprotein subunit: sdhA (PL263_06180); succinate dehydrogenase iron-sulfur subunit: PL263_06175; succinate dehydrogenase cytochrome b subunit: sdhC (PL263_06190); succinate dehydrogenase membrane anchor subunit: sdhD (PL263_06185).

[Other genes on the map]
petA (PL263_15955): ubiquinol-cytochrome c reductase iron-sulfur subunit [K00411; EC 7.1.1.8]
cydX (PL263_17590): cytochrome bd-I ubiquinol oxidase subunit X [K00424; EC 7.1.1.7]
cydB (PL263_11665): cytochrome bd ubiquinol oxidase subunit II [K00426; EC 7.1.1.7]
cydB (PL263_17585): cytochrome bd ubiquinol oxidase subunit II [K00426; EC 7.1.1.7]
atpB (PL263_14110): F0F1 ATP synthase subunit A [K02108]
PL263_14100: F0F1 ATP synthase subunit B [K02109]
atpE (PL263_03610): F-type H+-transporting ATPase subunit c [K02110]
atpE (PL263_14105): F-type H+-transporting ATPase subunit c [K02110]
atpD (PL263_03590): F-type H+/Na+-transporting ATPase subunit beta [K02112; EC 7.1.2.2, 7.2.2.1]
atpD (PL263_14080): F-type H+/Na+-transporting ATPase subunit beta [K02112; EC 7.1.2.2, 7.2.2.1]
cyoE (PL263_15410): heme o synthase [K02257; EC 2.5.1.141]
ppk2 (PL263_03470): polyphosphate kinase [K22468; EC 2.7.4.34]

[Modules complete in this genome]
Succinate dehydrogenase, prokaryotes (M00149)
Cytochrome bc1 complex respiratory unit (M00151)
F-type ATPase, prokaryotes and chloroplasts (M00157)
